Pathway: Methane metabolism - Rhodococcus sp. DMU1
KEGG pathway rhdm00680
Organism: Rhodococcus sp. DMU1 (Prokaryotes > Bacteria > Actinomycetota > Rhodococcus)
The steps and any description are KEGG's general ones. This genome's genes are matched to them by orthology.
Only part of this genome's gene assignments is listed here.
Class: Metabolism > Energy metabolism

Serine biosynthesis, glycerate-3P => serine (module M00020, partly present)
Step 1: 3-Phospho-D-glycerate => 3-Phosphonooxypyruvate. 3-Phospho-D-glycerate + NAD+ <=> 3-Phosphonooxypyruvate + NADH + H+ (R01513, EC 1.1.1.95). Catalysed by D-3-phosphoglycerate dehydrogenase / 2-oxoglutarate reductase: HFP48_16875.
Step 2: 3-Phosphonooxypyruvate => O-Phospho-L-serine. Reaction R04173.
Step 3: O-Phospho-L-serine => L-Serine. O-Phospho-L-serine + H2O <=> L-Serine + Orthophosphate (R00582, EC 3.1.3.3). Catalysed by phosphoserine phosphatase: serB (HFP48_17095).

Further reactions
- Glycine => L-Serine. 5,10-Methylenetetrahydrofolate + Glycine + H2O <=> Tetrahydrofolate + L-Serine (R00945, EC 2.1.2.1). Catalysed by glycine hydroxymethyltransferase: HFP48_08440.
- 2-Phospho-D-glycerate <=> Phosphoenolpyruvate. 2-Phospho-D-glycerate <=> Phosphoenolpyruvate + H2O (R00658, EC 4.2.1.11). Catalysed by enolase 1/2/3: eno (HFP48_08260).
- Phosphoenolpyruvate => Oxaloacetate. Orthophosphate + Oxaloacetate <=> H2O + Phosphoenolpyruvate + CO2 (R00345, EC 4.1.1.31). Catalysed by phosphoenolpyruvate carboxylase: ppc (HFP48_13675).
- Acetyl phosphate <=> Acetyl-CoA. Acetyl-CoA + Orthophosphate <=> CoA + Acetyl phosphate (R00230, EC 2.3.1.8). Catalysed by phosphate acetyltransferase: pta (HFP48_20740).
- Glycerone phosphate <=> D-Fructose 1,6-bisphosphate. D-Fructose 1,6-bisphosphate <=> Glycerone phosphate + D-Glyceraldehyde 3-phosphate (R01068, EC 4.1.2.13). Catalysed by fructose-bisphosphate aldolase, class II: fbaA (HFP48_21080).
- D-Fructose 1,6-bisphosphate => D-Fructose 6-phosphate. D-Fructose 1,6-bisphosphate + H2O <=> D-Fructose 6-phosphate + Orthophosphate (R00762, EC 3.1.3.11). Catalysed by fructose-1,6-bisphosphatase II: glpX (HFP48_08510).
- L-Serine => 5,10-Methylenetetrahydromethanopterin. L-Serine + 5,6,7,8-Tetrahydromethanopterin <=> 5,10-Methylenetetrahydromethanopterin + Glycine + H2O (R09099, EC 2.1.2.1). Catalysed by glycine hydroxymethyltransferase: HFP48_08440.
- S-(Hydroxymethyl)glutathione => S-Formylglutathione. S-(Hydroxymethyl)glutathione + NAD+ <=> S-Formylglutathione + NADH + H+ (R06983, EC 1.1.1.284). Catalysed by S-(hydroxymethyl)glutathione dehydrogenase / alcohol dehydrogenase: HFP48_24790.
- Methylamine => N-Methyl-L-glutamate. Methylamine + L-Glutamate <=> Ammonia + N-Methyl-L-glutamate (R01586, EC 2.1.1.21). Catalysed by methylamine---glutamate N-methyltransferase subunit A: HFP48_11540.
